Galactose metabolism in Anabaena sp. 90
Subsystem of Anabaena_sp__90_net_KBase_model (jackmeersman/ComputationalBiologyResearch), a genome-scale metabolic model of Anabaena sp. 90. It holds 4 reactions and 11 genes.
The model file names no subsystems; reactions are grouped by the subsystem or pathway that their identifiers have in BiGG, VMH, KEGG or MetaCyc, so a group may be only a fragment of its pathway.

1. ATP:D-tagatose-6-phosphate 1-phosphotransferase, EC 2.7.1.11, 2.7.1.144, 2.7.1.56
   ATP + D-Tagatose 6-phosphate <=> ADP + H+ + D-Tagatose 1,6-biphosphate  (cytosol_0)
   Genes: kb|g.26751.CDS.2095

2. UDPglucose 4-epimerase, EC 5.1.3.2
   UDP-glucose <=> UDP-galactose  (cytosol_0)
   Genes: kb|g.26751.CDS.674 or kb|g.26751.CDS.371 or kb|g.26751.CDS.161 or kb|g.26751.CDS.207 or kb|g.26751.CDS.4135

3. sucrose glucohydrolase, EC 3.2.1.10, 3.2.1.20, 3.2.1.48
   H2O + Sucrose => D-Glucose + D-Fructose  (cytosol_0)
   Genes: kb|g.26751.CDS.1599 or kb|g.26751.CDS.118 or kb|g.26751.CDS.3743 or kb|g.26751.CDS.785

4. 2 dehydro 3 deoxy D galactonate 6 phosphate D glyceraldehyde 3 phosphate lyase pyruvate forming, EC 4.1.2.21, 4.1.2.55
   2-Dehydro-3-deoxy-D-galactonate 6-phosphate <=> Pyruvate + Glyceraldehyde3-phosphate  (cytosol_0)
   Genes: kb|g.26751.CDS.3226

Genes: kb|g.26751.CDS.2095, kb|g.26751.CDS.674, kb|g.26751.CDS.371, kb|g.26751.CDS.161, kb|g.26751.CDS.207, kb|g.26751.CDS.4135, kb|g.26751.CDS.1599, kb|g.26751.CDS.118, kb|g.26751.CDS.3743, kb|g.26751.CDS.785, kb|g.26751.CDS.3226